One subsystem of SRR22360839_bin.3 (ParkinsonLab/Chicken_microbiome), a genome-scale metabolic model of an organism or community that the file does not name: 19 reactions and 1 gene.

- CoA + 3-Oxoadipyl-CoA -> Acetyl-CoA + Succinyl-CoA in the cytosol. Succinyl-CoA:acetyl-CoA C-acyltransferase (EC 2.3.1.9, 2.3.1.16), encoded by k141_100792_1423_263.
- Acetyl-CoA + Propionyl-CoA <-> CoA + 2-Methylacetoacetyl-CoA in the cytosol. acetyl-CoA:propanoyl-CoA 2-C-acetyltransferase (EC 2.3.1.9, 2.3.1.16), encoded by k141_100792_1423_263.
- Acetyl-CoA + Butyryl-CoA <-> CoA + 3-Oxohexanoyl-CoA in the cytosol. butanoyl-CoA:acetyl-CoA C-butanoyltransferase (EC 2.3.1.9, 2.3.1.16), encoded by k141_100792_1423_263.
- Acetyl-CoA + Octanoyl-CoA <-> CoA + 3-Oxodecanoyl-CoA in the cytosol. Octanoyl-CoA:acetyl-CoA C-acyltransferase (EC 2.3.1.9, 2.3.1.16), encoded by k141_100792_1423_263.
- Acetyl-CoA + Myristoyl-CoA <-> CoA + 3-Oxopalmitoyl-CoA in the cytosol. myristoyl-CoA:acetylCoA C-myristoyltransferase (EC 2.3.1.9, 2.3.1.16), encoded by k141_100792_1423_263.
- Acetyl-CoA + Decanoyl-CoA <-> CoA + 3-Oxododecanoyl-CoA in the cytosol. Decanoyl-CoA:acetyl-CoA C-acyltransferase (EC 2.3.1.9, 2.3.1.16), encoded by k141_100792_1423_263.
- Acetyl-CoA + Hexanoyl-CoA <-> CoA + 3-Oxooctanoyl-CoA in the cytosol. Hexanoyl-CoA:acetyl-CoA C-acyltransferase (EC 2.3.1.9, 2.3.1.16), encoded by k141_100792_1423_263.
- CoA + Benzoyl acetyl-CoA <-> H+ + Acetyl-CoA + Benzoyl-CoA in the cytosol. rxn03796 (EC 2.3.1.9, 2.3.1.16), encoded by k141_100792_1423_263.
- Acetyl-CoA + Acyl-CoA <-> CoA + 3-Oxoacyl-CoA in the cytosol. Acyl-CoA:acetyl-CoA C-acyltransferase (EC 2.3.1.9, 2.3.1.16), encoded by k141_100792_1423_263.
- Acetyl-CoA + Lauroyl-CoA <-> CoA + 3-Oxotetradecanoyl-CoA in the cytosol. Lauroyl-CoA:acetyl-CoA C-acyltransferase (EC 2.3.1.9, 2.3.1.16), encoded by k141_100792_1423_263.
- Acetyl-CoA + OPC6-CoA <-> CoA + 3-Oxo-OPC8-CoA in the cytosol. rxn07681 (EC 2.3.1.9, 2.3.1.16), encoded by k141_100792_1423_263.
- Acetyl-CoA + OPC4-CoA <-> CoA + 3-Oxo-OPC6-CoA in the cytosol. rxn07685 (EC 2.3.1.9, 2.3.1.16), encoded by k141_100792_1423_263.
- Acetyl-CoA + (+)-7-Isojasmonic acid CoA <-> CoA + 3-Oxo-OPC4-CoA in the cytosol. rxn07689 (EC 2.3.1.9, 2.3.1.16), encoded by k141_100792_1423_263.
- Acetyl-CoA + (4Z,7Z,10Z,13Z,16Z,19Z)-Docosahexaenoyl-CoA <-> CoA + (6Z,9Z,12Z,15Z,18Z,21Z)-3-Oxotetracosahexa-6,9,12,15,18,21-enoyl-CoA in the cytosol. rxn07727 (EC 2.3.1.9, 2.3.1.16), encoded by k141_100792_1423_263.
- Acetyl-CoA + (4Z,7Z,10Z,13Z,16Z)-Docosapentaenoyl-CoA <-> CoA + (6Z,9Z,12Z,15Z,18Z)-3-Oxotetracosapenta-6,9,12,15,18-enoyl-CoA in the cytosol. rxn07743 (EC 2.3.1.9, 2.3.1.16), encoded by k141_100792_1423_263.
- CoA + 7-Methyl-3-oxo-6-octenoyl-CoA <-> Acetyl-CoA + 5-Methylhex-4-enoyl-CoA in the cytosol. 7-methyl-3-oxo-6-octenoyl-CoA:acetyl-CoA C-acyltransferase (EC 2.3.1.9, 2.3.1.16), encoded by k141_100792_1423_263.
- CoA + 5-Methyl-3-oxo-4-hexenoyl-CoA <-> H+ + Acetyl-CoA + Dimethylacryloyl-CoA in the cytosol. 3-methylcrotonyl-CoA:acetyl-CoA C-acyltransferase (EC 2.3.1.9, 2.3.1.16), encoded by k141_100792_1423_263.
- CoA + 3alpha,7alpha-Dihydroxy-5beta-24-oxocholestanoyl-CoA -> Propionyl-CoA + Chenodeoxyglycocholoyl-CoA in the cytosol. acetyl-CoA C-acyltransferase, putative / 3-ketoacyl-CoA thiolase, putative (EC 2.3.1.9, 2.3.1.16), encoded by k141_100792_1423_263.
- CoA + 3-Oxostearoyl-CoA -> H+ + Acetyl-CoA + Palmitoyl-CoA in the cytosol. 3-ketoacyl-CoA thiolase (EC 2.3.1.9, 2.3.1.16), encoded by k141_100792_1423_263.

Subsystem: fatty acid beta-oxidation I